AGORA2 Streptococcus agalactiae GB00548: Vitamin B6 metabolism
Organism: Streptococcus agalactiae GB00548
7 reactions and 7 genes.

reaction | equation | compartment | EC | gene rule | PMID
Erythronate 4-phosphate (4per) dehydrogenase | 4-Phospho-D-erythronate + NAD+ <-> H+ + NADH + 2-Oxo-3-hydroxy-4-phosphobutanoate | cytosol | 1.1.1.290 | 1154918.3.1109_4.peg | -
O-Phospho-4-hydroxy-L-threonine:2-oxoglutarate aminotransferase | L-glutamate + 2-Oxo-3-hydroxy-4-phosphobutanoate <-> 2-Oxoglutarate + O-Phospho-4-hydroxy-L-threonine | cytosol | 2.6.1.52 | 1154918.3.1111.peg | -
4-Hydroxy-L-threonine synthase | H2O + O-Phospho-4-hydroxy-L-threonine -> 4-Hydroxy-L-threonine + phosphate | cytosol | 4.2.3.1 | WP_001029130.1 or SAG0327_RS116565 | -
Pyridoxine biosynthesis glutamine amidotransferase | Glyceraldehyde 3-phosphate + L-glutamine + D-ribulose 5-phosphate(2-) -> L-glutamate + 3 H2O + H+ + phosphate + Pyridoxal 5-phosphate | cytosol | 2.4.2.- | - | -
Pyridoxamine Kinase | ATP + Pyridoxamine -> ADP + H+ + Pyridoxamine 5-phosphate | cytosol | 2.7.1.35 | WP_001220331.1 or SAG0327_RS110885 | -
Pyridoxal Kinase | ATP + Pyridoxal -> ADP + H+ + Pyridoxal 5-phosphate | cytosol | 2.7.1.35 | 1154918.3.838_12.peg | -
Pyridoxine Kinase | ATP + Pyridoxine -> ADP + H+ + Pyridoxine 5-phosphate | cytosol | 2.7.1.35 | WP_001220331.1 or SAG0327_RS110885 | -